A KEGG organism pathway
Organism: Mycobacteroides abscessus subsp. massiliense GO 06 (Prokaryotes > Bacteria > Actinomycetota > Mycobacteroides)
The steps and any description are KEGG's general ones. This genome's genes are matched to them by orthology.

## Reactions
* Benzyl alcohol => Benzaldehyde. Benzyl alcohol + NAD+ <=> Benzaldehyde + NADH + H+ (R01763, EC 1.1.1.90). Catalysed by aryl-alcohol dehydrogenase: MYCMA_2438.
* 3-Chloro-2-methyldienelactone => 3-Chloro-2-methylmaleylacetate. 3-Chloro-2-methyldienelactone + H2O <=> 3-Chloro-2-methylmaleylacetate (R09220, EC 3.1.1.45). Catalysed by carboxymethylenebutenolidase: MYCMA_05765, MYCMA_06730, MYCMA_1746.
* 2-Chloro-5-methyl-cis-dienelactone => 2-Chloro-5-methylmaleylacetate. 2-Chloro-5-methyl-cis-dienelactone + H2O <=> 2-Chloro-5-methylmaleylacetate (R09222, EC 3.1.1.45). Catalysed by carboxymethylenebutenolidase: MYCMA_05765, MYCMA_06730, MYCMA_1746.

Name of this pathway: Toluene degradation - Mycobacteroides abscessus subsp. massiliense GO 06
KEGG pathway mmv00623
Class: Metabolism > Xenobiotics biodegradation and metabolism
